Fatty Acid Degradation in Bacteroides caccae (metagenomic species pangenome msp_0023)
Subsystem of Gut microbiome atlas model msp_0023, a genome-scale metabolic model of Bacteroides caccae (metagenomic species pangenome msp_0023). It holds 10 reactions.
The model file names no subsystems; reactions are grouped by the subsystem or pathway that their identifiers have in BiGG, VMH, KEGG or MetaCyc, so a group may be only a fragment of its pathway.

- FADH2 + (2E)-Hexadecenoyl-CoA -> FAD + Palmitoyl-CoA in the cytosol. Palmitoyl-CoA:oxygen 2-oxidoreductase (EC 1.3.3.6, 1.3.99.3, 1.3.99.13, 1.3.99.-), no gene assigned.
- (S)-3-Hydroxybutyryl-CoA <-> H2O + Crotonyl-CoA in the cytosol. (S)-3-Hydroxybutanoyl-CoA hydro-lyase (EC 4.2.1.17), no gene assigned.
- Crotonyl-CoA + FADH2 -> FAD + Butyryl-CoA in the cytosol. Butanoyl-CoA:oxygen 2-oxidoreductase (EC 1.3.3.6, 1.3.99.2, 1.3.99.3, 1.3.99.-), no gene assigned.
- FADH2 + (2E)-Octenoyl-CoA -> FAD + Octanoyl-CoA in the cytosol. Octanoyl-CoA:oxygen 2-oxidoreductase (EC 1.3.3.6, 1.3.99.3, 1.3.99.13, 1.3.99.-), no gene assigned.
- FADH2 + (2E)-Dodecenoyl-CoA -> FAD + Lauroyl-CoA in the cytosol. Lauroyl-CoA:(acceptor) 2,3-oxidoreductase (EC 1.3.3.6, 1.3.99.3, 1.3.99.13, 1.3.99.-), no gene assigned.
- FADH2 + (2E)-Tetradecenoyl-CoA -> FAD + Myristoyl-CoA in the cytosol. Tetradecanoyl-CoA:(acceptor) 2,3-oxidoreductase (EC 1.3.3.6, 1.3.99.3, 1.3.99.13, 1.3.99.-), no gene assigned.
- FADH2 + (2E)-Hexenoyl-CoA -> FAD + Hexanoyl-CoA in the cytosol. Hexanoyl-CoA:(acceptor) 2,3-oxidoreductase (EC 1.3.3.6, 1.3.99.2, 1.3.99.3, 1.3.99.13, 1.3.99.-), no gene assigned.
- FADH2 + (2E)-Decenoyl-CoA -> FAD + Decanoyl-CoA in the cytosol. Decanoyl-CoA:(acceptor) 2,3-oxidoreductase (EC 1.3.3.6, 1.3.99.3, 1.3.99.13, 1.3.99.-), no gene assigned.
- NADH + H+ + RCHO -> NAD + 1-Alcohol in the cytosol. primary_alcohol:NAD+ oxidoreductase (EC 1.1.1.1, 1.1.1.71), no gene assigned.
- NAD + Reduced rubredoxin <-> NADH + H+ + Oxidized rubredoxin in the cytosol. Rubredoxin:NAD+ oxidoreductase (EC 1.18.1.1, 1.18.1.4), no gene assigned.